Benzoate degradation - Ralstonia solanacearum UY031
KEGG pathway rsy00362
Organism: Ralstonia solanacearum UY031 (Prokaryotes > Bacteria > Betaproteobacteria > Ralstonia)
The steps and any description are KEGG's general ones. This genome's genes are matched to them by orthology.
Class: Metabolism > Xenobiotics biodegradation and metabolism

Catechol ortho-cleavage, catechol => 3-oxoadipate (module M00568, complete in this genome):
1) Catechol => cis,cis-Muconate. Catechol + Oxygen <=> cis,cis-Muconate (R00817, EC 1.13.11.1). Catalysed by catechol 1,2-dioxygenase: catA (RSUY_19250).
2) cis,cis-Muconate <=> (S)-5-Oxo-2,5-dihydrofuran-2-acetate (R06989, EC 5.5.1.1). Catalysed by muconate cycloisomerase: catB (RSUY_19230).
3) (S)-5-Oxo-2,5-dihydrofuran-2-acetate <=> 2-Oxo-2,3-dihydrofuran-5-acetate (R06990, EC 5.3.3.4). Catalysed by muconolactone D-isomerase: catC (RSUY_19240).
4) 2-Oxo-2,3-dihydrofuran-5-acetate => 3-Oxoadipate. 2-Oxo-2,3-dihydrofuran-5-acetate + H2O <=> 3-Oxoadipate (R02991, EC 3.1.1.24). Catalysed by 3-oxoadipate enol-lactonase: catD_1 (RSUY_12050), catD_2 (RSUY_29820).

Further reactions:
Cyclohexane-1-carboxylate => trans-4-Hydroxycyclohexanecarboxylate. Cyclohexane-1-carboxylate + 2 Reduced ferredoxin + Oxygen + 2 H+ <=> trans-4-Hydroxycyclohexanecarboxylate + 2 Oxidized ferredoxin + H2O (R13327, EC 1.14.15.40). Catalysed by 3-phenylpropionate/trans-cinnamate dioxygenase ferredoxin reductase component: RSUY_16670; ferredoxin, 2Fe-2S: fdx_1 (RSUY_14440).
2-Hydroxymuconate <=> gamma-Oxalocrotonate (R03966, EC 5.3.2.6). Catalysed by 4-oxalocrotonate tautomerase: ywhB (RSUY_10250), RSUY_47480.
3-Oxoadipate => 3-Oxoadipyl-CoA. Succinyl-CoA + 3-Oxoadipate <=> Succinate + 3-Oxoadipyl-CoA (R02990, EC 2.8.3.6). Catalysed by 3-oxoadipate CoA-transferase, alpha subunit: pcaI (RSUY_12010); 3-oxoadipate CoA-transferase, beta subunit: pcaJ (RSUY_12020).
3-Oxoadipyl-CoA => Succinyl-CoA + Acetyl-CoA. Succinyl-CoA + Acetyl-CoA <=> CoA + 3-Oxoadipyl-CoA (R00829, EC 2.3.1.16, 2.3.1.174). Catalysed by acetyl-CoA acyltransferase: fadA_1 (RSUY_19540), fadA_2 (RSUY_27940); 3-oxoadipyl-CoA thiolase: pcaF (RSUY_12030).
3,4-Dihydroxybenzoate => 3-Carboxy-cis,cis-muconate. 3,4-Dihydroxybenzoate + Oxygen <=> 3-Carboxy-cis,cis-muconate (R01631, EC 1.13.11.3). Catalysed by protocatechuate 3,4-dioxygenase, alpha subunit: pcaG (RSUY_18820); protocatechuate 3,4-dioxygenase, beta subunit: pcaH (RSUY_18810).
3-Carboxy-cis,cis-muconate => 2-Carboxy-2,5-dihydro-5-oxofuran-2-acetate. 2-Carboxy-2,5-dihydro-5-oxofuran-2-acetate <=> 3-Carboxy-cis,cis-muconate (R03307, EC 5.5.1.2). Catalysed by 3-carboxy-cis,cis-muconate cycloisomerase: pcaB (RSUY_12040).
2-Carboxy-2,5-dihydro-5-oxofuran-2-acetate <=> 2-Oxo-2,3-dihydrofuran-5-acetate. 2-Carboxy-2,5-dihydro-5-oxofuran-2-acetate <=> 2-Oxo-2,3-dihydrofuran-5-acetate + CO2 (R03470, EC 4.1.1.44). Catalysed by 4-carboxymuconolactone decarboxylase: RSUY_11840, RSUY_12060.
Parapyruvate => Pyruvate. Parapyruvate <=> 2 Pyruvate (R00008, EC 4.1.3.17). Catalysed by 4-hydroxy-4-methyl-2-oxoglutarate aldolase: RSUY_44170, RSUY_46220.
4-Hydroxybenzoate <=> 3,4-Dihydroxybenzoate. 4-Hydroxybenzoate + Oxygen + NADPH + H+ <=> 3,4-Dihydroxybenzoate + NADP+ + H2O (R01298, EC 1.14.13.2). Catalysed by p-hydroxybenzoate 3-monooxygenase: pobA (RSUY_12130).
4-Hydroxybenzoyl-CoA => 4-Hydroxybenzoate. 4-Hydroxybenzoyl-CoA + H2O <=> 4-Hydroxybenzoate + CoA (R01301, EC 3.1.2.23). Catalysed by 4-hydroxybenzoyl-CoA thioesterase: RSUY_32600.
Pimeloyl-CoA => 6-Carboxyhex-2-enoyl-CoA. Pimeloyl-CoA + NAD+ <=> 6-Carboxyhex-2-enoyl-CoA + NADH + H+ (R05311, EC 1.3.1.62). Catalysed by pimeloyl-CoA dehydrogenase large subunit: acrC_2 (RSUY_23530); pimeloyl-CoA dehydrogenase small subunit: RSUY_23520.
3-Hydroxypimeloyl-CoA => 3-Oxopimeloyl-CoA. 3-Hydroxypimeloyl-CoA + NAD+ <=> 3-Oxopimeloyl-CoA + NADH + H+ (R05305, EC 1.1.1.35). Catalysed by 3-hydroxyacyl-CoA dehydrogenase: RSUY_19520, fadN (RSUY_27950).
3-Oxopimeloyl-CoA => Glutaryl-CoA. 3-Oxopimeloyl-CoA + CoA <=> Glutaryl-CoA + Acetyl-CoA (R05586, EC 2.3.1.16). Catalysed by acetyl-CoA acyltransferase: fadA_1, fadA_2.
Glutaryl-CoA => Crotonoyl-CoA. Glutaryl-CoA + Electron-transferring flavoprotein <=> Crotonoyl-CoA + Reduced electron-transferring flavoprotein + CO2 (R02488, EC 1.3.8.6). Catalysed by glutaryl-CoA dehydrogenase: mmgC_1 (RSUY_09740).
(S)-3-Hydroxybutanoyl-CoA => Acetoacetyl-CoA. (S)-3-Hydroxybutanoyl-CoA + NADP+ <=> Acetoacetyl-CoA + NADPH + H+ (R01976, EC 1.1.1.157). Catalysed by 3-hydroxybutyryl-CoA dehydrogenase: paaH (RSUY_23220), hbd (RSUY_30400).
Acetoacetyl-CoA => Acetyl-CoA. 2 Acetyl-CoA <=> CoA + Acetoacetyl-CoA (R00238, EC 2.3.1.16, 2.3.1.9). Catalysed by acetyl-CoA C-acetyltransferase: fadA_1, bktB (RSUY_20700), phbA (RSUY_20750), fadI (RSUY_27230), thlA (RSUY_30060); acetyl-CoA acyltransferase: fadA_1, fadA_2.
(1E)-4-Oxobut-1-ene-1,2,4-tricarboxylate => 4-Carboxy-4-hydroxy-2-oxoadipate. 4-Carboxy-4-hydroxy-2-oxoadipate <=> (1E)-4-Oxobut-1-ene-1,2,4-tricarboxylate + H2O (R04478, EC 4.2.1.83). Catalysed by 4-oxalmesaconate hydratase: RSUY_46210.
4-Carboxy-4-hydroxy-2-oxoadipate <=> Oxaloacetate + Pyruvate (R00350, EC 4.1.3.17). Catalysed by 4-hydroxy-4-methyl-2-oxoglutarate aldolase: RSUY_44170, RSUY_46220.
(1E)-4-Oxobut-1-ene-1,2,4-tricarboxylate <=> (1E,3E)-4-Hydroxybuta-1,3-diene-1,2,4-tricarboxylate (R07839, EC 5.3.2.8). Catalysed by 4-oxalomesaconate tautomerase: galD (RSUY_46200).
Benzoate => (1R,6S)-1,6-Dihydroxycyclohexa-2,4-diene-1-carboxylate. Benzoate + NADH + H+ + Oxygen <=> (1R,6S)-1,6-Dihydroxycyclohexa-2,4-diene-1-carboxylate + NAD+ (R05621, EC 1.14.12.10). Catalysed by benzoate/toluate 1,2-dioxygenase subunit alpha: cbdA (RSUY_19260); benzoate/toluate 1,2-dioxygenase subunit beta: cbdB (RSUY_19270); benzoate/toluate 1,2-dioxygenase reductase component: benC (RSUY_19280).
(1R,6S)-1,6-Dihydroxycyclohexa-2,4-diene-1-carboxylate => Catechol. (1R,6S)-1,6-Dihydroxycyclohexa-2,4-diene-1-carboxylate + NAD+ <=> Catechol + NADH + CO2 + H+ (R00813, EC 1.3.1.25). Catalysed by dihydroxycyclohexadiene carboxylate dehydrogenase: RSUY_19290.
Benzoate => (1R,6S)-1,6-Dihydroxycyclohexa-2,4-diene-1-carboxylate. Benzoate + NADPH + H+ + Oxygen <=> (1R,6S)-1,6-Dihydroxycyclohexa-2,4-diene-1-carboxylate + NADP+ (R05622, EC 1.14.12.10). Catalysed by benzoate/toluate 1,2-dioxygenase subunit alpha: cbdA; benzoate/toluate 1,2-dioxygenase subunit beta: cbdB; benzoate/toluate 1,2-dioxygenase reductase component: benC.

Compounds on the reference map, across all species:
Pyruvate; Acetyl-CoA; Oxaloacetate; Acetaldehyde; Catechol; Succinyl-CoA; Phenol; 4-Hydroxybenzoate; Benzoate; 2,3-Dihydroxybenzoate; 3,4-Dihydroxybenzoate; Acetoacetyl-CoA; Benzoyl-CoA; Glutaryl-CoA; Hydroquinone; 3-Hydroxybenzoate; 2-Hydroxy-2,4-pentadienoate; 2,5-Dihydroxybenzoate; 2-Hydroxymuconate semialdehyde; 3-Oxoadipate; Crotonoyl-CoA; Pimeloyl-CoA; (S)-3-Hydroxybutanoyl-CoA; 3-Carboxy-cis,cis-muconate; 2-Carboxy-2,5-dihydro-5-oxofuran-2-acetate; Benzene; Resorcinol; 2-Maleylacetate; 3-Oxoadipyl-CoA; Glutaconyl-1-CoA; cis,cis-Muconate; 2-Hydroxymuconate; 4-Methoxybenzoate; Benzene-1,2,4-triol; 4-Hydroxybenzoyl-CoA; gamma-Oxalocrotonate; 2-Oxo-2,3-dihydrofuran-5-acetate; 4-Hydroxy-2-oxopentanoate; 2-Pyrone-4,6-dicarboxylate; 3-Hydroxy-cis,cis-muconate; 4-Oxocyclohexanecarboxylate; cis-1,2-Dihydrobenzene-1,2-diol; 4-Carboxy-4-hydroxy-2-oxoadipate; (1E,3E)-4-Hydroxybuta-1,3-diene-1,2,4-tricarboxylate; trans-4-Hydroxycyclohexanecarboxylate; (1E)-4-Oxobut-1-ene-1,2,4-tricarboxylate; 3-Carboxy-2-hydroxymuconate semialdehyde; 4-Carboxy-2-hydroxymuconate semialdehyde; 3-Carboxy-2,5-dihydro-5-oxofuran-2-acetate; 2-Hydroxy-2-hydropyrone-4,6-dicarboxylate; Parapyruvate; 4-Methylene-2-oxoglutarate; (1R,6S)-1,6-Dihydroxycyclohexa-2,4-diene-1-carboxylate; Cyclohexa-1,5-diene-1-carbonyl-CoA; 2-Aminobenzenesulfonate; 3-Sulfocatechol; 3-Hydroxypimeloyl-CoA; 3-Oxopimeloyl-CoA; 6-Carboxyhex-2-enoyl-CoA; 6-Hydroxycyclohex-1-ene-1-carbonyl-CoA; Cyclohexa-2,5-diene-1-carbonyl-CoA; Cyclohexa-1,4-diene-1-carbonyl-CoA; Cyclohex-1-ene-1-carbonyl-CoA; 2-Hydroxycyclohexane-1-carbonyl-CoA; 2-Oxocyclohexane-1-carbonyl-CoA; 6-Oxocyclohex-1-ene-1-carbonyl-CoA; Cyclohexane-1-carboxylate; Cyclohexane-1-carbonyl-CoA; 5-Carboxy-2-pentenoyl-CoA; (S)-5-Oxo-2,5-dihydrofuran-2-acetate; 3,4-Didehydroadipyl-CoA; 3,4-Didehydroadipyl-CoA semialdehyde; 2,3-Epoxy-2,3-dihydrobenzoyl-CoA; 2,6-Dihydroxybenzoate; cis-4-Hydroxycyclohexane-1-carboxylate; 4-Oxocyclohex-2-ene-1-carboxylate; 4-Oxocyclohex-2,5-dienecarboxylate

Modules complete in this genome:
Benzoate degradation, benzoate => catechol / methylbenzoate => methylcatechol (M00551)
Catechol ortho-cleavage, catechol => 3-oxoadipate (M00568)

Related pathways:
Glycolysis / Gluconeogenesis; Citrate cycle (TCA cycle); Tyrosine metabolism; Phenylalanine metabolism; Chlorocyclohexane and chlorobenzene degradation; Aminobenzoate degradation; Folate biosynthesis
